One subsystem of Path2Models BMID000000140486, a genome-scale metabolic model of Legionella pneumophila (strain Lens): 5 reactions and 8 genes.
The model assigns no subsystems; reactions are grouped by the KEGG pathway of their KEGG reaction, so a group may be only a fragment of its pathway. Arrows are two-way because the pipeline did not curate directions.

- H2O + crotonoyl-CoA(4-) <=> (S)-3-hydroxybutanoyl-CoA(4-) in the intracellular. (S)-3-Hydroxybutanoyl-CoA hydro-lyase (EC 4.2.1.-, 4.2.1.116, 4.2.1.17, 4.2.1.55), encoded by lpl1429 or lpl0901.
- H(+) + acetoacetyl-CoA(4-) + NADPH <=> (S)-3-hydroxybutanoyl-CoA(4-) + NADP(+) in the intracellular. (S)-3-Hydroxybutanoyl-CoA:NADP+ oxidoreductase (EC 1.1.1.157, 1.1.1.35), encoded by lpl1912 or lpl1305 or lpl1429.
- CoA + acetoacetyl-CoA(4-) <=> 2 acetyl-CoA(4-) in the intracellular. Acetyl-CoA:acetyl-CoA C-acetyltransferase (EC 2.3.1.16, 2.3.1.9), encoded by lpl1428 or lpl1789.
- CoA + 3-oxoadipyl-CoA(5-) <=> acetyl-CoA(4-) + succinyl-CoA(5-) in the intracellular. Succinyl-CoA:acetyl-CoA C-acyltransferase (EC 2.3.1.-, 2.3.1.16, 2.3.1.174), encoded by lpl1306.
- pyruvate + acetaldehyde <=> 4-hydroxy-2-oxopentanoate in the intracellular. 4-hydroxy-2-oxopentanoate pyruvate-lyase (acetaldehyde-forming) (EC 4.1.3.39), encoded by lpl2608.

Genes: lpl1429, lpl0901, lpl1428, lpl1789, lpl2608, lpl1912, lpl1305, lpl1306

Subsystem: Benzoate degradation